Pantothenate and CoA biosynthesis in Anaerobutyricum hallii (metagenomic species pangenome msp_0050)
Subsystem of Gut microbiome atlas model msp_0050, a genome-scale metabolic model of Anaerobutyricum hallii (metagenomic species pangenome msp_0050). It holds 15 reactions.
The model file names no subsystems; reactions are grouped by the subsystem or pathway that their identifiers have in BiGG, VMH, KEGG or MetaCyc, so a group may be only a fragment of its pathway.

1. 2-Acetolactate pyruvate-lyase (carboxylating) (rxn00003), EC 2.2.1.6, 4.1.3.18
   2 Pyruvate + H+ -> CO2 + ALCTT  (cytosol)

2. 2,3-Dihydroxy-3-methylbutanoate:NADP+ oxidoreductase (isomerizing) (rxn02186), EC 1.1.1.86
   NADPH + H+ + ALCTT -> NADP + 2,3-Dihydroxy-isovalerate  (cytosol)

3. 2,3-Dihydroxy-3-methylbutanoate hydro-lyase (rxn00898), EC 4.2.1.9
   2,3-Dihydroxy-isovalerate -> H2O + 3-Methyl-2-oxobutanoate  (cytosol)

4. 5,10-Methylenetetrahydrofolate:3-methyl-2-oxobutanoate (rxn00912), EC 2.1.2.11
   H2O + 3-Methyl-2-oxobutanoate + 5-10-Methylenetetrahydrofolate <-> Tetrahydrofolate + 2-Dehydropantoate  (cytosol)

5. (R)-Pantoate:NADP+ 2-oxidoreductase (rxn01790), EC 1.1.1.169
   NADPH + H+ + 2-Dehydropantoate -> NADP + Pantoate  (cytosol)

6. ATP:pantothenate 4'-phosphotransferase (rxn02128), EC 2.7.1.33, 2.7.1.34
   ATP + Pantetheine -> ADP + Phosphopantetheine  (cytosol)

7. ATP:pantetheine-4'-phosphate adenylyltransferase (rxn02175), EC 2.7.7.3
   ATP + Phosphopantetheine <-> PPi + Dephospho-CoA  (cytosol)

8. ATP:dephospho-CoA 3'-phosphotransferase (rxn00100), EC 2.7.1.24
   ATP + Dephospho-CoA -> ADP + CoA  (cytosol)

9. Dephospho-CoA nucleotidohydrolase (rxn02176), EC 3.6.1.9
   H2O + Dephospho-CoA -> AMP + Phosphopantetheine  (cytosol)

10. ATP:pantothenate 4'-phosphotransferase (rxn03047), EC 2.7.1.33
   ATP + N-Pantothenoylcysteine <-> ADP + (R)-4'-Phosphopantothenoyl-L-cysteine  (cytosol)

11. N-[(R)-4'-Phosphopantothenoyl]-L-cysteine carboxy-lyase (rxn02341), EC 4.1.1.36
   H+ + (R)-4'-Phosphopantothenoyl-L-cysteine -> CO2 + Phosphopantetheine  (cytosol)

12. ATP:pantothenate 4'-phosphotransferase (rxn12510), EC 2.7.1.33
   ATP + PAN -> ADP + 4-phosphopantothenate  (cytosol)

13. phosphopantothenate-cysteine ligase (rxn09177), EC 6.3.2.5
   CTP + L-Cysteine + 4-phosphopantothenate -> PPi + CMP + (R)-4'-Phosphopantothenoyl-L-cysteine  (cytosol)

14. [Acyl-carrier-protein] 4'-pantetheine-phosphohydrolase (rxn06022), EC 3.1.4.14
   H2O + ACP -> Phosphopantetheine + apo-ACP  (cytosol)

15. CoA:apo-[acyl-carrier-protein] pantetheinephosphotransferase (rxn06023), EC 2.7.8.7
   CoA + apo-ACP -> Adenosine 3-5-bisphosphate + ACP  (cytosol)